Degradation of aromatic compounds - Escherichia coli O139:H28 E24377A (ETEC)
KEGG pathway ecw01220
Organism: Escherichia coli O139:H28 E24377A (ETEC) (Prokaryotes > Bacteria > Enterobacteria > Escherichia)
Genes are placed on KEGG's reference pathway by orthology. The organism may not use every step.
Class: Pathway map

[Trans-cinnamate degradation, trans-cinnamate => acetyl-CoA (module M00545, complete in this genome)]
1) trans-Cinnamate => cis-3-(3-Carboxyethenyl)-3,5-cyclohexadiene-1,2-diol. trans-Cinnamate + Oxygen + NADH + H+ <=> cis-3-(3-Carboxyethenyl)-3,5-cyclohexadiene-1,2-diol + NAD+ (R06783, EC 1.14.12.19). Catalysed by 3-phenylpropionate/trans-cinnamate dioxygenase ferredoxin reductase component: hcaD (EcE24377A_2827); 3-phenylpropionate/trans-cinnamate dioxygenase subunit beta: hcaF (EcE24377A_2824); 3-phenylpropionate/trans-cinnamate dioxygenase ferredoxin component: hcaC (EcE24377A_2825).
2) cis-3-(3-Carboxyethenyl)-3,5-cyclohexadiene-1,2-diol => trans-2,3-Dihydroxycinnamate. cis-3-(3-Carboxyethenyl)-3,5-cyclohexadiene-1,2-diol + NAD+ <=> trans-2,3-Dihydroxycinnamate + NADH + H+ (R06785, EC 1.3.1.87). Catalysed by 2,3-dihydroxy-2,3-dihydrophenylpropionate dehydrogenase: hcaB (EcE24377A_2826).
3) From the substrate of step 1: trans-Cinnamate => trans-3-Hydroxycinnamate. Reaction R06781. No gene is listed for this step.
4) trans-3-Hydroxycinnamate => trans-2,3-Dihydroxycinnamate. trans-3-Hydroxycinnamate + Oxygen + NADH + H+ <=> trans-2,3-Dihydroxycinnamate + H2O + NAD+ (R06787, EC 1.14.13.127). Catalysed by 3-(3-hydroxy-phenyl)propionate hydroxylase: mhpA (EcE24377A_0371).
5) trans-2,3-Dihydroxycinnamate => 2-Hydroxy-6-ketononatrienedioate. trans-2,3-Dihydroxycinnamate + Oxygen <=> 2-Hydroxy-6-ketononatrienedioate (R06788, EC 1.13.11.16). Catalysed by 2,3-dihydroxyphenylpropionate 1,2-dioxygenase: mhpB (EcE24377A_0372).
6) 2-Hydroxy-6-ketononatrienedioate => 2-Hydroxy-2,4-pentadienoate. 2-Hydroxy-6-ketononatrienedioate + H2O <=> 2-Hydroxy-2,4-pentadienoate + Fumarate (R06789, EC 3.7.1.14). Catalysed by 2-hydroxy-6-oxonona-2,4-dienedioate hydrolase: mhpC (EcE24377A_0373).
7) 2-Hydroxy-2,4-pentadienoate => 4-Hydroxy-2-oxopentanoate. 2-Hydroxy-2,4-pentadienoate + H2O <=> 4-Hydroxy-2-oxopentanoate (R02601, EC 4.2.1.80). Catalysed by 2-keto-4-pentenoate hydratase: mhpD (EcE24377A_0374).
8) 4-Hydroxy-2-oxopentanoate => Acetaldehyde. Acetaldehyde + Pyruvate <=> 4-Hydroxy-2-oxopentanoate (R00750, EC 4.1.3.39). Catalysed by 4-hydroxy 2-oxovalerate aldolase: mhpE (EcE24377A_0376).
9) Acetaldehyde => Acetyl-CoA. Acetaldehyde + CoA + NAD+ <=> Acetyl-CoA + NADH + H+ (R00228, EC 1.2.1.10). Catalysed by acetaldehyde dehydrogenase / alcohol dehydrogenase: adhE (EcE24377A_1389); acetaldehyde dehydrogenase: mhpF (EcE24377A_0375).

[Further reactions]
- 2-Hydroxymuconate <=> gamma-Oxalocrotonate (R03966, EC 5.3.2.6). Catalysed by 4-oxalocrotonate tautomerase: EcE24377A_1642.
- 2-Hydroxy-5-methyl-cis,cis-muconate <=> 2-Oxo-5-methyl-cis-muconate (R05389, EC 5.3.2.6). Catalysed by 4-oxalocrotonate tautomerase: EcE24377A_1642.
- Succinate + 2-Hydroxy-2,4-pentadienoate => 2-Hydroxy-6-oxonona-2,4-diene-1,9-dioate. 2-Hydroxy-2,4-pentadienoate + Succinate <=> 2-Hydroxy-6-oxonona-2,4-diene-1,9-dioate + H2O (R02603, EC 3.7.1.14). Catalysed by 2-hydroxy-6-oxonona-2,4-dienedioate hydrolase: mhpC.
- Phenol => 4-Hydroxybenzoate. 4-Hydroxybenzoate <=> Phenol + CO2 (R01238, EC 4.1.1.61). Catalysed by vanillate/4-hydroxybenzoate decarboxylase subunit C: kpdC (EcE24377A_3039); flavin prenyltransferase: ubiX (EcE24377A_2605), kpdB (EcE24377A_3040); vanillate/4-hydroxybenzoate decarboxylase subunit D: kpdD (EcE24377A_3038).
- 3-(3-Hydroxyphenyl)propanoic acid => 3-(2,3-Dihydroxyphenyl)propanoate. 3-(3-Hydroxyphenyl)propanoic acid + Oxygen + NADH + H+ <=> 3-(2,3-Dihydroxyphenyl)propanoate + H2O + NAD+ (R06786, EC 1.14.13.127). Catalysed by 3-(3-hydroxy-phenyl)propionate hydroxylase: mhpA.
- 3-(2,3-Dihydroxyphenyl)propanoate => 2-Hydroxy-6-oxonona-2,4-diene-1,9-dioate. 3-(2,3-Dihydroxyphenyl)propanoate + Oxygen <=> 2-Hydroxy-6-oxonona-2,4-diene-1,9-dioate (R04376, EC 1.13.11.16). Catalysed by 2,3-dihydroxyphenylpropionate 1,2-dioxygenase: mhpB.
- Phenylpropanoate => cis-3-(Carboxy-ethyl)-3,5-cyclo-hexadiene-1,2-diol. Phenylpropanoate + Oxygen + NADH + H+ <=> cis-3-(Carboxy-ethyl)-3,5-cyclo-hexadiene-1,2-diol + NAD+ (R06782, EC 1.14.12.19). Catalysed by 3-phenylpropionate/trans-cinnamate dioxygenase ferredoxin reductase component: hcaD; 3-phenylpropionate/trans-cinnamate dioxygenase subunit beta: hcaF; 3-phenylpropionate/trans-cinnamate dioxygenase ferredoxin component: hcaC.
- cis-3-(Carboxy-ethyl)-3,5-cyclo-hexadiene-1,2-diol => 3-(2,3-Dihydroxyphenyl)propanoate. cis-3-(Carboxy-ethyl)-3,5-cyclo-hexadiene-1,2-diol + NAD+ <=> 3-(2,3-Dihydroxyphenyl)propanoate + NADH + H+ (R06784, EC 1.3.1.87). Catalysed by 2,3-dihydroxy-2,3-dihydrophenylpropionate dehydrogenase: hcaB.
- 1-Hydroxymethylnaphthalene => 1-Naphthaldehyde. 1-Hydroxymethylnaphthalene + NAD+ <=> 1-Naphthaldehyde + NADH + H+ (R06917, EC 1.1.1.1). Catalysed by S-(hydroxymethyl)glutathione dehydrogenase / alcohol dehydrogenase: EcE24377A_0381; acetaldehyde dehydrogenase / alcohol dehydrogenase: adhE; alcohol dehydrogenase, propanol-preferring: EcE24377A_1660; alcohol dehydrogenase: adhB (EcE24377A_4087).
- (2-Naphthyl)methanol => 2-Naphthaldehyde. (2-Naphthyl)methanol + NAD+ <=> 2-Naphthaldehyde + NADH + H+ (R06927, EC 1.1.1.1). Catalysed by S-(hydroxymethyl)glutathione dehydrogenase / alcohol dehydrogenase: EcE24377A_0381; acetaldehyde dehydrogenase / alcohol dehydrogenase: adhE; alcohol dehydrogenase, propanol-preferring: EcE24377A_1660; alcohol dehydrogenase: adhB.

[Modules complete in this genome]
- Trans-cinnamate degradation, trans-cinnamate => acetyl-CoA (M00545)
